Pathway: Chloroalkane and chloroalkene degradation - Candidatus Endolissoclinum faulkneri L5
KEGG pathway efk00625
Organism: Candidatus Endolissoclinum faulkneri L5 (Prokaryotes > Bacteria > Alphaproteobacteria > Endolissoclinum)
Projected from a reference pathway through KEGG orthologs, so not all of it need apply to this organism.
Class: Metabolism > Xenobiotics biodegradation and metabolism

## Reactions
  Chloroacetaldehyde => Chloroacetic acid. Chloroacetaldehyde + NAD+ + H2O <=> Chloroacetic acid + NADH + H+ (R05286, EC 1.2.1.3). Catalysed by aldehyde dehydrogenase (NAD+): P856_637.
  trans-3-Chloroallyl aldehyde => trans-3-Chloroacrylic acid. trans-3-Chloroallyl aldehyde + H2O <=> trans-3-Chloroacrylic acid + 2 H+ (R05237, EC 1.2.1.3). Catalysed by aldehyde dehydrogenase (NAD+): P856_637.
  cis-3-Chloroallyl aldehyde => cis-3-Chloroacrylic acid. cis-3-Chloroallyl aldehyde + H2O <=> cis-3-Chloroacrylic acid + 2 H+ (R05238, EC 1.2.1.3). Catalysed by aldehyde dehydrogenase (NAD+): P856_637.
